One subsystem of iEco1301_UTI89 (cslavenc/allofbiologyateth), a genome-scale metabolic model of an organism or community that the file does not name: 10 reactions and 14 genes.

- D-Glucose 6-phosphate + NADP+ <-> 6-phospho-D-glucono-1,5-lactone + H+ + NADPH in the cytosol. glucose 6-phosphate dehydrogenase (EC 1.1.1.49), encoded by UTI89_C2076.
- 6-phospho-D-glucono-1,5-lactone + H2O -> 6-Phospho-D-gluconate + H+ in the cytosol. 6-phosphogluconolactonase (EC 3.1.1.31), encoded by (UTI89_C0772) or (UTI89_C4309).
- 6-Phospho-D-gluconate -> 2-Dehydro-3-deoxy-D-gluconate 6-phosphate + H2O in the cytosol. 6-phosphogluconate dehydratase (EC 4.2.1.12), encoded by UTI89_C2075.
- 2-Dehydro-3-deoxy-D-gluconate 6-phosphate -> Glyceraldehyde 3-phosphate + Pyruvate in the cytosol. 2-dehydro-3-deoxy-phosphogluconate aldolase (EC 4.1.2.14), encoded by UTI89_C2074.
- Sedoheptulose 7-phosphate + Glyceraldehyde 3-phosphate <-> D-Erythrose 4-phosphate + D-Fructose 6-phosphate in the cytosol. transaldolase (EC 2.2.1.2), encoded by (UTI89_C2822) or (UTI89_C0009).
- D-Xylulose 5-phosphate + D-Erythrose 4-phosphate <-> Glyceraldehyde 3-phosphate + D-Fructose 6-phosphate in the cytosol. transketolase (EC 2.2.1.1), encoded by (UTI89_C3356) or (UTI89_C2823).
- alpha-D-Ribose 5-phosphate + D-Xylulose 5-phosphate <-> Glyceraldehyde 3-phosphate + Sedoheptulose 7-phosphate in the cytosol. transketolase (EC 2.2.1.1), encoded by (UTI89_C3356) or (UTI89_C2823) or (UTI89_C4445).
- 6-Phospho-D-gluconate + NADP+ -> CO2 + D-Ribulose 5-phosphate + NADPH in the cytosol. phosphogluconate dehydrogenase (EC 1.1.1.44), encoded by UTI89_C2329.
- D-Ribulose 5-phosphate <-> D-Xylulose 5-phosphate in the cytosol. ribulose 5-phosphate 3-epimerase (EC 5.1.3.1), encoded by UTI89_C3918.
- alpha-D-Ribose 5-phosphate <-> D-Ribulose 5-phosphate in the cytosol. ribose-5-phosphate isomerase (EC 5.3.1.6), encoded by (UTI89_C3333) or (UTI89_C4724).

Subsystem: Pentose Phosphate Pathway